Bacterial secretion system - Paraburkholderia sp. 22B1P
KEGG pathway pazz03070
Organism: Paraburkholderia sp. 22B1P (Prokaryotes > Bacteria > Betaproteobacteria > Paraburkholderia)
Genes are placed on KEGG's reference pathway by orthology. The organism may not use every step.
Only part of this genome's gene assignments is listed here.
Class: Environmental Information Processing > Membrane transport

Genes:
gspE (PBP221_32730): (GenBank) type II secretion system ATPase GspE [K02454; EC 7.4.2.8]
PBP221_60370: GspE\/PulE family protein [K02454; EC 7.4.2.8]
PBP221_63380: GspE\/PulE family protein [K02454; EC 7.4.2.8]
PBP221_78770: GspE\/PulE family protein [K02454; EC 7.4.2.8]
gspI (PBP221_32780): general secretion pathway protein I [K02458]
gspK (PBP221_32800): general secretion pathway protein K [K02460]
gspL (PBP221_32810): general secretion pathway protein L [K02461]
PBP221_32820: type II secretion system protein M [K02462]
secA (PBP221_28460): (GenBank) preprotein translocase subunit SecA [K03070; EC 7.4.2.8]
secB (PBP221_02820): preprotein translocase subunit SecB [K03071]
secE (PBP221_30430): preprotein translocase subunit SecE [K03073]
secF (PBP221_27100): preprotein translocase subunit SecF [K03074]
secG (PBP221_22400): preprotein translocase subunit SecG [K03075]
secY (PBP221_30090): preprotein translocase subunit SecY [K03076]
ffh (PBP221_28250): (GenBank) signal recognition particle protein [K03106; EC 3.6.5.4]
ftsY (PBP221_03220): fused signal recognition particle receptor [K03110]
tatA (PBP221_29350): sec-independent protein translocase protein TatA [K03116]
tatB (PBP221_29340): sec-independent protein translocase protein TatB [K03117]
tatC (PBP221_29330): sec-independent protein translocase protein TatC [K03118]
virB10 (PBP221_13700): type IV secretion system protein VirB10 [K03195]
virB11 (PBP221_13710): (GenBank) P-type DNA transfer ATPase VirB11 [K03196; EC 7.4.2.8]
PBP221_13650: VirB4 family type IV secretion\/conjugal transfer ATPase [K03199; EC 7.4.2.8]
virB5 (PBP221_13670): type IV secretion system protein VirB5 [K03200]
PBP221_13730: type IV secretory system conjugative DNA transfer family protein [K03205; EC 7.4.2.8]
yajC (PBP221_27080): preprotein translocase subunit YajC [K03210]
yidC (PBP221_33030): YidC/Oxa1 family membrane protein insertase [K03217]
sctC (PBP221_69480): type III secretion protein C [K03219]
sctJ (PBP221_69410): type III secretion protein J [K03222]
sctL (PBP221_69430): type III secretion protein L [K03223]
sctN (PBP221_69440): (GenBank) type III secretion system ATPase SctN [K03224; EC 7.4.2.8]
sctQ (PBP221_69350): type III secretion protein Q [K03225]
sctR (PBP221_69340): type III secretion protein R [K03226]
sctS (PBP221_69330): type III secretion protein S [K03227]
sctT (PBP221_69460): type III secretion protein T [K03228]
sctU (PBP221_69380): type III secretion protein U [K03229]
sctV (PBP221_69370): type III secretion protein V [K03230]
PBP221_52790: peptidase domain-containing ABC transporter [K11004]
tssM (PBP221_19220): type VI secretion system protein ImpL [K11891]
tssM (PBP221_75430): type VI secretion system protein ImpL [K11891]
tssL (PBP221_19210): type VI secretion system protein ImpK [K11892]
icmH (PBP221_75570): type VI secretion system protein ImpK [K11892]
tssJ (PBP221_19190): type VI secretion system protein VasD [K11906]
tssJ (PBP221_75550): type VI secretion system protein VasD [K11906]
tssH (PBP221_19130): type VI secretion system protein VasG [K11907]
tssH (PBP221_75470): type VI secretion system protein VasG [K11907]
